Oxidative Phosphorylation in an organism or community that the file does not name
Subsystem of universe_bacteria (cdanielmachado/carveme), a genome-scale metabolic model of an organism or community that the file does not name. It holds 63 reactions.
The model file names no subsystems; reactions are grouped by the subsystem or pathway that their identifiers have in BiGG, VMH, KEGG or MetaCyc, so a group may be only a fragment of its pathway.

reaction | equation | compartment | EC | gene rule | PMID
ATPS4rpp: ATP synthase (four protons for one ATP) (periplasm) | ADP [cytosol] + 4 H+ [periplasm] + Phosphate [cytosol] <=> ATP [cytosol] + H2O [cytosol] + 3 H+ [cytosol] | several | 3.6.3.14 | - | -
CA2abc: Calcium transport via ABC system | ATP [cytosol] + Calcium [extracellular space] + H2O [cytosol] => ADP [cytosol] + Calcium [cytosol] + H+ [cytosol] + Phosphate [cytosol] | several | 3.6.3.8 | - | -
CYTBD: Cytochrome oxidase bd (ubiquinol-8: 2 protons) | 2 H+ [cytosol] + 0.5 O2 [cytosol] + Ubiquinol-8 [cytosol] => H2O [cytosol] + 2 H+ [extracellular space] + Ubiquinone-8 [cytosol] | several | - | - | -
CYTBDpp: Cytochrome oxidase bd (ubiquinol-8: 2 protons) (periplasm) | 2 H+ [cytosol] + 0.5 O2 [cytosol] + Ubiquinol-8 [cytosol] => H2O [cytosol] + 2 H+ [periplasm] + Ubiquinone-8 [cytosol] | several | - | - | -
CYTBO3_4pp: Cytochrome oxidase bo3 (ubiquinol-8: 4 protons) (periplasm) | 4 H+ [cytosol] + 0.5 O2 [cytosol] + Ubiquinol-8 [cytosol] => H2O [cytosol] + 4 H+ [periplasm] + Ubiquinone-8 [cytosol] | several | - | - | -
FDH4pp: Formate dehydrogenase (quinone-8) (periplasm) | Formate [periplasm] + 2 H+ [cytosol] + Ubiquinone-8 [cytosol] => CO2 [periplasm] + H+ [periplasm] + Ubiquinol-8 [cytosol] | several | - | - | -
FDH4pp_1: Formate dehydrogenase (quinone-8) (periplasm) | Formate [periplasm] + 2 H+ [cytosol] + Ubiquinone-8 [cytosol] => CO2 [cytosol] + H+ [periplasm] + Ubiquinol-8 [cytosol] | several | 1.2.2.1 | - | -
G3PD5: Glycerol-3-phosphate dehydrogenase (ubiquinone-8) | Glycerol 3-phosphate + Ubiquinone-8 => Dihydroxyacetone phosphate + Ubiquinol-8 | cytosol | - | - | -
GLCDpp: Glucose dehydrogenase (ubiquinone-8 as acceptor) (periplasm) | D-Glucose [periplasm] + H2O [periplasm] + Ubiquinone-8 [cytosol] => D-Gluconate [periplasm] + H+ [periplasm] + Ubiquinol-8 [cytosol] | several | - | - | -
HYD1pp: Hydrogenase (ubiquinone-8: 2 protons) (periplasm) | Hydrogen [cytosol] + 2 H+ [cytosol] + Ubiquinone-8 [cytosol] => 2 H+ [periplasm] + Ubiquinol-8 [cytosol] | several | - | - | -
LDH_D2: D-lactate dehydrogenase | D-Lactate + Ubiquinone-8 => Pyruvate + Ubiquinol-8 | cytosol | - | - | -
POX: Pyruvate oxidase | H2O + Pyruvate + Ubiquinone-8 => Acetate + CO2 + Ubiquinol-8 | cytosol | - | - | -
L_LACD2: L-Lactate dehydrogenase (ubiquinone) | L-Lactate + Ubiquinone-8 => Pyruvate + Ubiquinol-8 | cytosol | 1.1.2.3 | - | -
NADH16pp: NADH dehydrogenase (ubiquinone-8 & 3 protons) (periplasm) | 4 H+ [cytosol] + NADH [cytosol] + Ubiquinone-8 [cytosol] => 3 H+ [periplasm] + NAD+ [cytosol] + Ubiquinol-8 [cytosol] | several | 1.6.5.3 | - | -
NADH5: NADH dehydrogenase (ubiquinone-8 ) | H+ + NADH + Ubiquinone-8 => NAD+ + Ubiquinol-8 | cytosol | - | - | -
NADPHQR2: NADPH Quinone Reductase (Ubiquinone-8) | H+ + NADPH + Ubiquinone-8 => NADP+ + Ubiquinol-8 | cytosol | - | - | -
NADTRHD: NAD transhydrogenase | NAD+ + NADPH => NADH + NADP+ | cytosol | 1.6.1.1, 1.6.1.2, 1.6.1.3 | - | -
NO3R1: Nitrate reductase (Ubiquinol-8) | 2 H+ [cytosol] + Nitrate [cytosol] + Ubiquinol-8 [cytosol] => H2O [cytosol] + 2 H+ [extracellular space] + Nitrite [cytosol] + Ubiquinone-8 [cytosol] | several | - | - | -
NTRIR2x: Nitrite Reductase (NADH) | 5 H+ + 3 NADH + Nitrite => 2 H2O + 3 NAD+ + Ammonium | cytosol | 1.7.1.15, 1.7.1.4 | - | -
NO3R1pp: Nitrate reductase (Ubiquinol-8) (periplasm) | 2 H+ [cytosol] + Nitrate [cytosol] + Ubiquinol-8 [cytosol] => H2O [cytosol] + 2 H+ [periplasm] + Nitrite [cytosol] + Ubiquinone-8 [cytosol] | several | - | - | -
PPK: Polyphosphate kinase | ATP + Phosphate => ADP + Diphosphate | cytosol | - | - | -
PPK2: Polyphosphate kinase | ATP + Diphosphate => ADP + Inorganic triphosphate | cytosol | - | - | -
QMO2: Quinol monooxygenase (Ubiquinol-8) | 2 O2 + Ubiquinol-8 => 2 H+ + 2 Superoxide anion + Ubiquinone-8 | cytosol | - | - | -
SUCD4: Succinate dehyrdogenase | FADH2 + Ubiquinone-8 => FAD + Ubiquinol-8 | cytosol | - | - | -
SUCDi: Succinate dehydrogenase (irreversible) | Ubiquinone-8 + Succinate => Fumarate + Ubiquinol-8 | cytosol | - | - | -
TETDHpp3: Tetrathionate Dehydrogenase ubiquinone 8  periplasm | Ubiquinol-8 [cytosol] + Tetrathionate [periplasm] => 2 H+ [periplasm] + Ubiquinone-8 [cytosol] + 2 Thiosulfate [periplasm] | several | - | - | -
TSULDHpp1: Thiosulfate Dehydrogenase menaquinone 8  periplasm | 2 H+ [periplasm] + Menaquinol 8 [cytosol] + Thiosulfate [periplasm] => Hydrogen sulfide [periplasm] + 2 H+ [cytosol] + Menaquinone 8 [cytosol] + Sulfite [periplasm] | several | - | - | -
FDH5pp: Formate Dehydrogenase (menaquinone-8) (periplasm) | Formate [periplasm] + 2 H+ [cytosol] + Menaquinone 8 [cytosol] => CO2 [periplasm] + H+ [periplasm] + Menaquinol 8 [cytosol] | several | - | - | -
CYTBD2pp: Cytochrome oxidase bd (menaquinol-8: 2 protons) (periplasm) | 2 H+ [cytosol] + Menaquinol 8 [cytosol] + 0.5 O2 [cytosol] => H2O [cytosol] + 2 H+ [periplasm] + Menaquinone 8 [cytosol] | several | - | - | -
FDH5pp_1: Formate Dehydrogenase (menaquinone-8) (periplasm) | Formate [periplasm] + 2 H+ [cytosol] + Menaquinone 8 [cytosol] => CO2 [cytosol] + H+ [periplasm] + Menaquinol 8 [cytosol] | several | 1.2.2.1 | - | -
DMSOR1pp: Dimethyl sulfoxide reductase (Menaquinol 8) (periplasm) | Dimethyl sulfoxide [periplasm] + Menaquinol 8 [cytosol] => Dimethyl sulfide [periplasm] + H2O [periplasm] + Menaquinone 8 [cytosol] | several | - | - | -
G3PD6: Glycerol-3-phosphate dehydrogenase (menaquinone-8) | Glycerol 3-phosphate + Menaquinone 8 => Dihydroxyacetone phosphate + Menaquinol 8 | cytosol | - | - | -
NO3R2: Nitrate reductase (Menaquinol-8) | 2 H+ [cytosol] + Menaquinol 8 [cytosol] + Nitrate [cytosol] => H2O [cytosol] + 2 H+ [extracellular space] + Menaquinone 8 [cytosol] + Nitrite [cytosol] | several | - | - | -
HYD2pp: Hydrogenase (menaquinone8: 2 protons) (periplasm) | Hydrogen [cytosol] + 2 H+ [cytosol] + Menaquinone 8 [cytosol] => 2 H+ [periplasm] + Menaquinol 8 [cytosol] | several | - | - | -
NO3R2pp: Nitrate reductase (Menaquinol-8) (periplasm) | 2 H+ [cytosol] + Menaquinol 8 [cytosol] + Nitrate [cytosol] => H2O [cytosol] + 2 H+ [periplasm] + Menaquinone 8 [cytosol] + Nitrite [cytosol] | several | - | - | -
L_LACD3: L-Lactate dehydrogenase (menaquinone) | L-Lactate + Menaquinone 8 => Menaquinol 8 + Pyruvate | cytosol | 1.1.2.3 | - | -
QMO3: Quinol monooxygenase (menaquinol 8) | Menaquinol 8 + 2 O2 => 2 H+ + Menaquinone 8 + 2 Superoxide anion | cytosol | - | - | -
NADH10: NADH dehydrogenase (menaquinone-8 & 0 protons) | H+ + Menaquinone 8 + NADH => Menaquinol 8 + NAD+ | cytosol | - | - | -
TETDHpp1: Tetrathionate Dehydrogenase menaquinone 8  periplasm | Menaquinol 8 [cytosol] + Tetrathionate [periplasm] => 2 H+ [periplasm] + Menaquinone 8 [cytosol] + 2 Thiosulfate [periplasm] | several | - | - | -
NADH17pp: NADH dehydrogenase (menaquinone-8 & 3 protons) (periplasm) | 4 H+ [cytosol] + Menaquinone 8 [cytosol] + NADH [cytosol] => 3 H+ [periplasm] + Menaquinol 8 [cytosol] + NAD+ [cytosol] | several | 1.6.5.3 | - | -
TMAOR1pp: Trimethylamine N-oxide reductase (menaquinol 8) (periplasm) | H+ [periplasm] + Menaquinol 8 [cytosol] + Trimethylamine N-oxide [periplasm] => H2O [periplasm] + Menaquinone 8 [cytosol] + Trimethylamine [periplasm] | several | - | - | -
NADPHQR3: NADPH Quinone Reductase (Menaquinone-8) | H+ + Menaquinone 8 + NADPH => Menaquinol 8 + NADP+ | cytosol | - | - | -
TTONR1pp: Trithionate Reductase | Menaquinol 8 [cytosol] + Trithionate [periplasm] => 4 H+ [cytosol] + Menaquinone 8 [cytosol] + Sulfite [periplasm] + Thiosulfate [periplasm] | several | - | - | -
TSULDHpp2: Thiosulfate Dehydrogenase Demethylmenaquinol 8  periplasm | 2-Demethylmenaquinol 8 [cytosol] + 2 H+ [periplasm] + Thiosulfate [periplasm] => 2-Demethylmenaquinone 8 [cytosol] + Hydrogen sulfide [periplasm] + 2 H+ [cytosol] + Sulfite [periplasm] | several | - | - | -
G3PD7: Glycerol-3-phosphate dehydrogenase (demethylmenaquinone-8) | 2-Demethylmenaquinone 8 + Glycerol 3-phosphate => 2-Demethylmenaquinol 8 + Dihydroxyacetone phosphate | cytosol | 1.1.99.5 | - | -
DMSOR2pp: Dimethyl sulfoxide reductase (Demethylmenaquinol 8) (periplasm) | 2-Demethylmenaquinol 8 [cytosol] + Dimethyl sulfoxide [periplasm] => 2-Demethylmenaquinone 8 [cytosol] + Dimethyl sulfide [periplasm] + H2O [periplasm] | several | - | - | -
HYD3pp: Hydrogenase (Demethylmenaquinone-8: 2 protons) (periplasm) | 2-Demethylmenaquinone 8 [cytosol] + Hydrogen [cytosol] + 2 H+ [cytosol] => 2-Demethylmenaquinol 8 [cytosol] + 2 H+ [periplasm] | several | 1.18.99.1 | - | -
TETDHpp2: Tetrathionate Dehydrogenase Demethylmenaquinol 8 periplasm | 2-Demethylmenaquinol 8 [cytosol] + Tetrathionate [periplasm] => 2-Demethylmenaquinone 8 [cytosol] + 2 H+ [periplasm] + 2 Thiosulfate [periplasm] | several | - | - | -
NADH18pp: NADH dehydrogenase (demethylmenaquinone-8 & 3 protons) (periplasm) | 2-Demethylmenaquinone 8 [cytosol] + 4 H+ [cytosol] + NADH [cytosol] => 2-Demethylmenaquinol 8 [cytosol] + 3 H+ [periplasm] + NAD+ [cytosol] | several | 1.6.5.3 | - | -
TMAOR2pp: Trimethylamine N-oxide reductase (demethylmenaquinol 8) (periplasm) | 2-Demethylmenaquinol 8 [cytosol] + H+ [periplasm] + Trimethylamine N-oxide [periplasm] => 2-Demethylmenaquinone 8 [cytosol] + H2O [periplasm] + Trimethylamine [periplasm] | several | - | - | -
NADH9: NADH dehydrogenase (demethylmenaquinone-8 & 0 protons) | 2-Demethylmenaquinone 8 + H+ + NADH => 2-Demethylmenaquinol 8 + NAD+ | cytosol | - | - | -
NADPHQR4: NADPH Quinone Reductase (2-Demethylmenaquinone-8) | 2-Demethylmenaquinone 8 + H+ + NADPH => 2-Demethylmenaquinol 8 + NADP+ | cytosol | - | - | -
TSULDHpp3: Thiosulfate Dehydrogenase ubiquinone 8  periplasm | 2 H+ [periplasm] + Ubiquinol-8 [cytosol] + Thiosulfate [periplasm] => Hydrogen sulfide [periplasm] + 2 H+ [cytosol] + Ubiquinone-8 [cytosol] + Sulfite [periplasm] | several | - | - | -
THD2: NAD(P) transhydrogenase | 2 H+ [extracellular space] + NADH [cytosol] + NADP+ [cytosol] => 2 H+ [cytosol] + NAD+ [cytosol] + NADPH [cytosol] | several | 1.6.1.1 | - | -
THD2pp: NAD(P) transhydrogenase (periplasm) | 2 H+ [periplasm] + NADH [cytosol] + NADP+ [cytosol] => 2 H+ [cytosol] + NAD+ [cytosol] + NADPH [cytosol] | several | 1.6.1.1 | - | -
TRDR: Thioredoxin reductase (NADPH) | H+ + NADPH + Oxidized thioredoxin => NADP+ + Reduced thioredoxin | cytosol | 1.6.4.5, 1.8.1.9 | - | -
TTONR2pp: Trithionate Reductase | Ubiquinol-8 [cytosol] + Trithionate [extracellular space] => 4 H+ [cytosol] + Ubiquinone-8 [cytosol] + Sulfite [extracellular space] + Thiosulfate [extracellular space] | several | - | - | -
CRNCBCT: Crotonobetainyl-CoA: carnitine CoA transferase | L-Carnitine + Crotonobetainyl-CoA <=> L-Carnitinyl-CoA + Crotonobetaine | cytosol | 2.8.3.21 | - | -
CRNCDH: Carnityl-CoA dehydratse | L-Carnitinyl-CoA <=> Crotonobetainyl-CoA + H2O | cytosol | 4.2.1.149 | - | -
CYO1_KT: Ubiquinol   cytochrome c reductase | 2 Ferricytochrome c C42H52FeN8O6S2 [cytosol] + 2 H+ [cytosol] + Ubiquinol-8 [cytosol] => 2 Ferrocytochrome c C42H53FeN8O6S2 [cytosol] + 2 H+ [periplasm] + Ubiquinone-8 [cytosol] | several | - | - | -
CYO1b | 2 Ferrocytochrome c C42H53FeN8O6S2 + 0.5 O2 => 2 Ferricytochrome c C42H52FeN8O6S2 + H2O | cytosol | - | - | -
CYTCAA3pp: Cytochrome c oxidase aa3  2 protons1 electron    periplasm | 2 Ferrocytochrome c C42H53FeN8O6S2 [cytosol] + 2 H+ [cytosol] + 0.5 O2 [cytosol] => 2 Ferricytochrome c C42H52FeN8O6S2 [cytosol] + H2O [cytosol] + 2 H+ [periplasm] | several | - | - | -
CYTCBB3pp: Cytochrome c oxidase bb3  05 protons1 electron    periplasm | 2 Ferrocytochrome c C42H53FeN8O6S2 [cytosol] + H+ [cytosol] + 0.5 O2 [cytosol] => 2 Ferricytochrome c C42H52FeN8O6S2 [cytosol] + H2O [cytosol] + H+ [periplasm] | several | - | - | -